Cardiolipin Biosynthesis CL(a-13:0/i-16:0/i-14:0/18:2(9Z,11Z))[rac] (SMP0567809, PW601085)

Organism: Bos taurus
Category: Metabolite Pathway / Metabolic
Propagated by homology from SMP0440002

Reactions among these elements
1. Dihydroxyacetone phosphate + NADH => Glycerol 3-phosphate + NAD; catalyst: Glycerol-3-phosphate dehydrogenase [NAD(+)], cytoplasmic (GPD1)
2. Anteisotridecanoyl-CoA + Glycerol 3-phosphate => Coenzyme A + LysoPA(a-13:0/0:0); catalyst: Glycerol-3-phosphate acyltransferase
3. LysoPA(a-13:0/0:0) + Isohexadecanoyl-CoA => PA(a-13:0/i-16:0) + Coenzyme A; catalyst: 1-Acyl-sn-glycerol-3-phosphate acyltransferase epsilon
4. Cytidine triphosphate + PA(a-13:0/i-16:0) => Pyrophosphate + CDP-DG(a-13:0/i-16:0); catalyst: Phosphatidate cytidylyltransferase 2
5. CDP-DG(a-13:0/i-16:0) + Glycerol 3-phosphate => PGP(a-13:0/i-16:0) + Cytidine monophosphate; catalyst: CDP-diacylglycerol--glycerol-3-phosphate 3-phosphatidyltransferase, mitochondrial

Proteins
Glycerol-3-phosphate dehydrogenase [NAD(+)], cytoplasmic (GPD1, Q5EA88); Glycerol-3-phosphate dehydrogenase [NAD(+)], cytoplasmic (GPD1, Q2HJE6); Phosphatidate cytidylyltransferase 2 (CDS2, A0JNC1); CDP-diacylglycerol--glycerol-3-phosphate 3-phosphatidyltransferase, mitochondrial (PGS1, Q2KJ28); Glycerol-3-phosphate acyltransferase; 1-Acyl-sn-glycerol-3-phosphate acyltransferase epsilon; Phosphatidylglycerophosphatase and protein-tyrosine phosphatase 1; Cardiolipin synthase

Genes in the diagram
GPAM, AGPAT4, PTPMT1, CRLS1

Metabolites
Anteisotridecanoyl-CoA; CDP-DG(a-13:0/i-16:0); CDP-DG(i-14:0/18:2(9Z,11Z)); Coenzyme A; Cytidine monophosphate; Cytidine triphosphate; Dihydroxyacetone phosphate; Glycerol 3-phosphate; Hydrogen Ion; Isohexadecanoyl-CoA; LysoPA(a-13:0/0:0); NAD; NADH; PA(a-13:0/i-16:0); PG(16:0/16:0); PGP(a-13:0/i-16:0); Phosphate; Pyrophosphate; Water

Description
Cardiolipin (CL) is an important component of the inner mitochondrial membrane where it constitutes about 20% of the total lipid composition. It is essential for the optimal function of numerous enzymes that are involved in mitochondrial energy metabolism (Wikipedia). Cardiolipin biosynthesis occurs mainly in the mitochondria, but there also exists an alternative synthesis route for CDP-diacylglycerol that takes place in the endoplasmic reticulum. This second route may supplement this pathway. All membrane-localized enzymes are coloured dark green in the image. First, dihydroxyacetone phosphate (or glycerone phosphate) from glycolysis is used by the cytosolic enzyme glycerol-3-phosphate dehydrogenase [NAD(+)] to synthesize sn-glycerol 3-phosphate. Second, the mitochondrial outer membrane enzyme glycerol-3-phosphate acyltransferase esterifies an acyl-group to the sn-1 position of sn-glycerol 3-phosphate to form 1-acyl-sn-glycerol 3-phosphate (lysophosphatidic acid or LPA). Third, the enzyme 1-acyl-sn-glycerol-3-phosphate acyltransferase converts LPA into phosphatidic acid (PA or 1,2-diacyl-sn-glycerol 3-phosphate) by esterifying an acyl-group to the sn-2 position of the glycerol backbone. PA is then transferred to the inner mitochondrial membrane to continue cardiolipin synthesis. Fourth, magnesium-dependent phosphatidate cytidylyltransferase catalyzes the conversion of PA into CDP-diacylglycerol. Fifth, CDP-diacylglycerol--glycerol-3-phosphate 3-phosphatidyltransferase synthesizes phosphatidylglycerophosphate (PGP). Sixth, phosphatidylglycerophosphatase and protein-tyrosine phosphatase dephosphorylates PGP to form phosphatidylglycerol (PG). Last, cardiolipin synthase catalyzes the synthesis of cardiolipin by transferring a phosphatidyl group from a second CDP-diacylglycerol to PG. It requires a divalent metal cation cofactor.

References
PMID 16305752, PMID 16276094, PMID 19393038